One subsystem of blankName (saracardoso/Metabolic_Models), a genome-scale metabolic model of Homo sapiens: 112 reactions and 8 genes.

- CoA + O-butanoylcarnitine ⇌ butyryl-CoA + L-carnitine in the mitochondria. MAR00161 (EC 2.3.1.7), encoded by CRAT or CPT2. PMID 12133002, 4475632, 5810070.
- L-carnitine [cytosol] + O-butanoylcarnitine [mitochondria] ⇌ L-carnitine [mitochondria] + O-butanoylcarnitine [cytosol]. MAR00160, encoded by SLC25A20. PMID 14598172, 18406340, 6361812, 8132483, 1735445, 1988962, 2351134, 2355017, 7892212.
- L-carnitine [mitochondria] + L-octanoylcarnitine [cytosol] ⇌ L-carnitine [cytosol] + L-octanoylcarnitine [mitochondria]. MAR00162, encoded by SLC25A20. PMID 14598172, 18406340, 6361812, 8132483, 1735445, 1988962, 2351134, 2355017, 7892212.
- L-carnitine [cytosol] + O-propanoylcarnitine [mitochondria] ⇌ L-carnitine [mitochondria] + O-propanoylcarnitine [cytosol]. MAR02596, encoded by SLC25A20 or SLC25A29. PMID 14598172, 18406340, 6361812, 8132483, 1735445, 1988962, 2351134, 2355017, 7892212.
- CoA + L-octanoylcarnitine ⇌ L-carnitine + octanoyl-CoA in the mitochondria. MAR00163 (EC 2.3.1.137), encoded by CROT. PMID 1735445, 1988962, 2355017, 6361812, 7892212. KEGG R03779; MetaNetX MNXR108416, MNXR96425.
- L-carnitine [mitochondria] + O-acetylcarnitine [cytosol] → L-carnitine [cytosol] + O-acetylcarnitine [mitochondria]. MAR02592, encoded by SLC25A20 or SLC25A29. PMID 14598172, 18406340, 6361812, 8132483, 1735445, 1988962, 2351134, 2355017, 7892212. MetaNetX MNXR96898.
- dodecanoylcarnitine [mitochondria] + L-carnitine [cytosol] ⇌ dodecanoylcarnitine [cytosol] + L-carnitine [mitochondria]. MAR02603, encoded by SLC22A9 or SLC22A1 or SLC25A20 or SLC25A29 or SLC22A4.
- CoA + O-acetylcarnitine ⇌ acetyl-CoA + L-carnitine in the mitochondria. MAR02593 (EC 2.3.1.7), encoded by CRAT or CPT2. PMID 14598172, 2351134, 6361812, 8132483. KEGG R02396; MetaNetX MNXR96926.
- CoA + O-propanoylcarnitine ⇌ L-carnitine + propanoyl-CoA in the mitochondria. MAR02598 (EC 2.3.1.7), encoded by CRAT or CPT2. PMID 12133002, 4475632, 5810070. MetaNetX MNXR96409.
- L-carnitine [mitochondria] + malonyl-carnitin [cytosol] → L-carnitine [cytosol] + malonyl-carnitin [mitochondria]. MAR02600, encoded by SLC22A9 or SLC22A1 or SLC25A20 or SLC25A29 or SLC22A4. PMID 14598172, 18406340, 6361812, 8132483, 1735445, 1988962, 2351134, 2355017, 7892212.
- L-carnitine [cytosol] + tridecanoylcarnitine [mitochondria] ⇌ L-carnitine [mitochondria] + tridecanoylcarnitine [cytosol]. MAR02606, encoded by SLC22A9 or SLC22A1 or SLC25A20 or SLC25A29 or SLC22A4.
- CoA + malonyl-carnitin ⇌ L-carnitine + malonyl-CoA in the mitochondria. MAR02601 (EC 2.3.1.7), encoded by CRAT or CPT2. PMID 1735445, 1988962, 2355017, 6361812, 7892212. KEGG R01923; MetaNetX MNXR105343, MNXR107232.
- CoA + dodecanoylcarnitine ⇌ lauroyl-CoA + L-carnitine in the mitochondria. MAR02604 (EC 2.3.1.7), encoded by CRAT or CPT2.
- CoA + tridecanoylcarnitine ⇌ L-carnitine + tridecanoyl-CoA in the mitochondria. MAR02607 (EC 2.3.1.7), encoded by CRAT or CPT2.
- L-carnitine [cytosol] + tetradecanoylcarnitine [mitochondria] ⇌ L-carnitine [mitochondria] + tetradecanoylcarnitine [cytosol]. MAR02609, encoded by SLC22A9 or SLC22A1 or SLC25A20 or SLC25A29 or SLC22A4.
- CoA + tetradecanoylcarnitine ⇌ L-carnitine + myristoyl-CoA in the mitochondria. MAR02610 (EC 2.3.1.7), encoded by CRAT or CPT2.
- L-carnitine [cytosol] + tetradecenoylcarnitine(5) [mitochondria] ⇌ L-carnitine [mitochondria] + tetradecenoylcarnitine(5) [cytosol]. MAR02612, encoded by SLC22A9 or SLC22A1 or SLC25A20 or SLC25A29 or SLC22A4.
- (9E)-tetradecenoyl-CoA + L-carnitine ⇌ CoA + tetradecenoylcarnitine(5) in the mitochondria. MAR02613 (EC 2.3.1.7), encoded by CRAT or CPT2.
- L-carnitine [cytosol] + tetradecenoylcarnitine(7) [mitochondria] ⇌ L-carnitine [mitochondria] + tetradecenoylcarnitine(7) [cytosol]. MAR02616, encoded by SLC22A9 or SLC22A1 or SLC25A20 or SLC25A29 or SLC22A4.
- (7Z)-tetradecenoyl-CoA + L-carnitine ⇌ CoA + tetradecenoylcarnitine(7) in the mitochondria. MAR02618 (EC 2.3.1.7), encoded by CRAT or CPT2.
- L-carnitine [cytosol] + tetradecenoylcarnitine(9) [mitochondria] ⇌ L-carnitine [mitochondria] + tetradecenoylcarnitine(9) [cytosol]. MAR02621, encoded by SLC22A9 or SLC22A1 or SLC25A20 or SLC25A29 or SLC22A4.
- 5-tetradecenoyl-CoA + L-carnitine ⇌ CoA + tetradecenoylcarnitine(9) in the mitochondria. MAR02622 (EC 2.3.1.7), encoded by CRAT or CPT2.
- L-carnitine [cytosol] + pentadecanoylcarnitine [mitochondria] ⇌ L-carnitine [mitochondria] + pentadecanoylcarnitine [cytosol]. MAR02624, encoded by SLC22A9 or SLC22A1 or SLC25A20 or SLC25A29 or SLC22A4.
- CoA + pentadecanoylcarnitine ⇌ L-carnitine + pentadecanoyl-CoA in the mitochondria. MAR02625 (EC 2.3.1.7), encoded by CRAT or CPT2.
- L-carnitine [cytosol] + L-palmitoylcarnitine [mitochondria] ⇌ L-carnitine [mitochondria] + L-palmitoylcarnitine [cytosol]. MAR02629, encoded by SLC22A9 or SLC22A1 or SLC25A20 or SLC25A29 or SLC22A4. PMID 14598172, 18406340, 6361812, 8132483, 1735445, 1988962, 2351134, 2355017, 7892212, 9399886.
- CoA + L-palmitoylcarnitine ⇌ L-carnitine + palmitoyl-CoA in the mitochondria. MAR02630 (EC 2.3.1.7), encoded by CRAT or CPT2. PMID 1735445, 1988962, 2355017, 6361812, 7892212, 7711730. KEGG R01923; MetaNetX MNXR107232, MNXR96384.
- hexadecenoylcarnitine(9) [mitochondria] + L-carnitine [cytosol] ⇌ hexadecenoylcarnitine(9) [cytosol] + L-carnitine [mitochondria]. MAR02634, encoded by SLC22A9 or SLC22A1 or SLC25A20 or SLC25A29 or SLC22A4.
- 7-hexadecenoyl-CoA + L-carnitine ⇌ CoA + hexadecenoylcarnitine(9) in the mitochondria. MAR02635 (EC 2.3.1.7), encoded by CRAT or CPT2.
- L-carnitine [cytosol] + palmitoleoyl-carnitine [mitochondria] ⇌ L-carnitine [mitochondria] + palmitoleoyl-carnitine [cytosol]. MAR02638, encoded by SLC22A9 or SLC22A1 or SLC25A20 or SLC25A29 or SLC22A4. PMID 14598172, 18406340, 6361812, 8132483, 1735445, 1988962, 2351134, 2355017, 7892212.
- CoA + palmitoleoyl-carnitine ⇌ L-carnitine + palmitoleoyl-CoA in the mitochondria. MAR02640 (EC 2.3.1.7), encoded by CRAT or CPT2. PMID 1735445, 1988962, 2355017, 6361812, 7892212. KEGG R01923; MetaNetX MNXR107232.
- heptadecanoylcarnitine [mitochondria] + L-carnitine [cytosol] ⇌ heptadecanoylcarnitine [cytosol] + L-carnitine [mitochondria]. MAR02644, encoded by SLC22A9 or SLC22A1 or SLC25A20 or SLC25A29 or SLC22A4.
- CoA + heptadecanoylcarnitine ⇌ heptadecanoyl-CoA + L-carnitine in the mitochondria. MAR02646 (EC 2.3.1.7), encoded by CRAT or CPT2.
- heptadecenoylcarnitine(7) [mitochondria] + L-carnitine [cytosol] ⇌ heptadecenoylcarnitine(7) [cytosol] + L-carnitine [mitochondria]. MAR02649, encoded by SLC22A9 or SLC22A1 or SLC25A20 or SLC25A29 or SLC22A4.
- (10Z)-heptadecenoyl-CoA + L-carnitine ⇌ CoA + heptadecenoylcarnitine(7) in the mitochondria. MAR02650 (EC 2.3.1.7), encoded by CRAT or CPT2.
- heptadecenoylcarnitine(8) [mitochondria] + L-carnitine [cytosol] ⇌ heptadecenoylcarnitine(8) [cytosol] + L-carnitine [mitochondria]. MAR02652, encoded by SLC22A9 or SLC22A1 or SLC25A20 or SLC25A29 or SLC22A4.
- 9-heptadecenoyl-CoA + L-carnitine ⇌ CoA + heptadecenoylcarnitine(8) in the mitochondria. MAR02653 (EC 2.3.1.7), encoded by CRAT or CPT2.
- L-carnitine [cytosol] + stearoylcarnitine [mitochondria] ⇌ L-carnitine [mitochondria] + stearoylcarnitine [cytosol]. MAR02655, encoded by SLC22A9 or SLC22A1 or SLC25A20 or SLC25A29 or SLC22A4.
- CoA + stearoylcarnitine ⇌ L-carnitine + stearoyl-CoA in the mitochondria. MAR02656 (EC 2.3.1.7), encoded by CRAT or CPT2.
- L-carnitine [cytosol] + octadecenoylcarnitine(5) [mitochondria] ⇌ L-carnitine [mitochondria] + octadecenoylcarnitine(5) [cytosol]. MAR02658, encoded by SLC22A9 or SLC22A1 or SLC25A20 or SLC25A29 or SLC22A4.
- (13Z)-octadecenoyl-CoA + L-carnitine ⇌ CoA + octadecenoylcarnitine(5) in the mitochondria. MAR02659 (EC 2.3.1.7), encoded by CRAT or CPT2.
- L-carnitine [cytosol] + octadecenoylcarnitine(7) [mitochondria] ⇌ L-carnitine [mitochondria] + octadecenoylcarnitine(7) [cytosol]. MAR02661, encoded by SLC22A9 or SLC22A1 or SLC25A20 or SLC25A29 or SLC22A4.
- CoA + octadecenoylcarnitine(7) ⇌ cis-vaccenoyl-CoA + L-carnitine in the mitochondria. MAR02662 (EC 2.3.1.7), encoded by CRAT or CPT2.
- L-carnitine [cytosol] + L-oleoylcarnitine [mitochondria] ⇌ L-carnitine [mitochondria] + L-oleoylcarnitine [cytosol]. MAR02664, encoded by SLC22A9 or SLC22A1 or SLC25A20 or SLC25A29 or SLC22A4. PMID 14598172, 18406340, 6361812, 8132483, 1735445, 1988962, 2351134, 2355017, 7892212.
- CoA + L-oleoylcarnitine ⇌ L-carnitine + oleoyl-CoA in the mitochondria. MAR02665 (EC 2.3.1.7), encoded by CRAT or CPT2. PMID 1735445, 1988962, 2355017, 6361812, 7892212.
- (9E)-octadecenoylcarnitine [cytosol] + L-carnitine [mitochondria] ⇌ (9E)-octadecenoylcarnitine [mitochondria] + L-carnitine [cytosol]. MAR02667, encoded by SLC22A9 or SLC22A1 or SLC25A20 or SLC25A29 or SLC22A4.
- (9E)-octadecenoyl-CoA + L-carnitine ⇌ (9E)-octadecenoylcarnitine + CoA in the mitochondria. MAR02668 (EC 2.3.1.7), encoded by CRAT or CPT2.
- L-carnitine [cytosol] + octadecenoylcarnitine(11) [mitochondria] ⇌ L-carnitine [mitochondria] + octadecenoylcarnitine(11) [cytosol]. MAR02670, encoded by SLC22A9 or SLC22A1 or SLC25A20 or SLC25A29 or SLC22A4.
- (7Z)-octadecenoyl-CoA + L-carnitine ⇌ CoA + octadecenoylcarnitine(11) in the mitochondria. MAR02671 (EC 2.3.1.7), encoded by CRAT or CPT2.
- (6Z,9Z)-octadecadienoylcarnitine [cytosol] + L-carnitine [mitochondria] ⇌ (6Z,9Z)-octadecadienoylcarnitine [mitochondria] + L-carnitine [cytosol]. MAR02673, encoded by SLC22A9 or SLC22A1 or SLC25A20 or SLC25A29 or SLC22A4.
- (6Z,9Z)-octadecadienoyl-CoA + L-carnitine ⇌ (6Z,9Z)-octadecadienoylcarnitine + CoA in the mitochondria. MAR02674 (EC 2.3.1.7), encoded by CRAT or CPT2.
- L-carnitine [cytosol] + nonadecanoylcarnitine [mitochondria] ⇌ L-carnitine [mitochondria] + nonadecanoylcarnitine [cytosol]. MAR02676, encoded by SLC22A9 or SLC22A1 or SLC25A20 or SLC25A29 or SLC22A4.
- CoA + nonadecanoylcarnitine ⇌ L-carnitine + nonadecanoyl-CoA in the mitochondria. MAR02677 (EC 2.3.1.7), encoded by CRAT or CPT2.
- eicosanoylcarnitine [mitochondria] + L-carnitine [cytosol] ⇌ eicosanoylcarnitine [cytosol] + L-carnitine [mitochondria]. MAR02679, encoded by SLC22A9 or SLC22A1 or SLC25A20 or SLC25A29 or SLC22A4.
- CoA + eicosanoylcarnitine ⇌ eicosanoyl-CoA + L-carnitine in the mitochondria. MAR02680 (EC 2.3.1.7), encoded by CRAT or CPT2.
- eicosenoylcarnitine(7) [mitochondria] + L-carnitine [cytosol] ⇌ eicosenoylcarnitine(7) [cytosol] + L-carnitine [mitochondria]. MAR02682, encoded by SLC22A9 or SLC22A1 or SLC25A20 or SLC25A29 or SLC22A4.
- (13Z)-eicosenoyl-CoA + L-carnitine ⇌ CoA + eicosenoylcarnitine(7) in the mitochondria. MAR02683 (EC 2.3.1.7), encoded by CRAT or CPT2.
- eicosenoylcarnitine(9) [mitochondria] + L-carnitine [cytosol] ⇌ eicosenoylcarnitine(9) [cytosol] + L-carnitine [mitochondria]. MAR02685, encoded by SLC22A9 or SLC22A1 or SLC25A20 or SLC25A29 or SLC22A4.
- (11Z)-eicosenoyl-CoA + L-carnitine ⇌ CoA + eicosenoylcarnitine(9) in the mitochondria. MAR02686 (EC 2.3.1.7), encoded by CRAT or CPT2.
- eicosenoylcarnitine(11) [mitochondria] + L-carnitine [cytosol] ⇌ eicosenoylcarnitine(11) [cytosol] + L-carnitine [mitochondria]. MAR02688, encoded by SLC22A9 or SLC22A1 or SLC25A20 or SLC25A29 or SLC22A4.
- 9-eicosenoyl-CoA + L-carnitine ⇌ CoA + eicosenoylcarnitine(11) in the mitochondria. MAR02689 (EC 2.3.1.7), encoded by CRAT or CPT2.
- (8Z,11Z)-eicosadienoylcarnitine [cytosol] + L-carnitine [mitochondria] ⇌ (8Z,11Z)-eicosadienoylcarnitine [mitochondria] + L-carnitine [cytosol]. MAR02691, encoded by SLC22A9 or SLC22A1 or SLC25A20 or SLC25A29 or SLC22A4.
- (8Z,11Z)-eicosadienoyl-CoA + L-carnitine ⇌ (8Z,11Z)-eicosadienoylcarnitine + CoA in the mitochondria. MAR02692 (EC 2.3.1.7), encoded by CRAT or CPT2.
- (5Z,8Z,11Z)-eicosatrienoylcarnitine [cytosol] + L-carnitine [mitochondria] ⇌ (5Z,8Z,11Z)-eicosatrienoylcarnitine [mitochondria] + L-carnitine [cytosol]. MAR02695, encoded by SLC22A9 or SLC22A1 or SLC25A20 or SLC25A29 or SLC22A4.
- (5Z,8Z,11Z)-eicosatrienoyl-CoA + L-carnitine ⇌ (5Z,8Z,11Z)-eicosatrienoylcarnitine + CoA in the mitochondria. MAR02697 (EC 2.3.1.7), encoded by CRAT or CPT2.
- heneicosanoylcarnitine [mitochondria] + L-carnitine [cytosol] ⇌ heneicosanoylcarnitine [cytosol] + L-carnitine [mitochondria]. MAR02700, encoded by SLC22A9 or SLC22A1 or SLC25A20 or SLC25A29 or SLC22A4.
- CoA + heneicosanoylcarnitine ⇌ heneicosanoyl-CoA + L-carnitine in the mitochondria. MAR02701 (EC 2.3.1.7), encoded by CRAT or CPT2.
- docosanoylcarnitine [mitochondria] + L-carnitine [cytosol] ⇌ docosanoylcarnitine [cytosol] + L-carnitine [mitochondria]. MAR02703, encoded by SLC22A9 or SLC22A1 or SLC25A20 or SLC25A29 or SLC22A4.
- CoA + docosanoylcarnitine ⇌ docosanoyl-CoA + L-carnitine in the mitochondria. MAR02704 (EC 2.3.1.7), encoded by CRAT or CPT2.
- docosenoylcarnitine [mitochondria] + L-carnitine [cytosol] ⇌ docosenoylcarnitine [cytosol] + L-carnitine [mitochondria]. MAR02706, encoded by SLC22A9 or SLC22A1 or SLC25A20 or SLC25A29 or SLC22A4.
- (13Z)-docosenoyl-CoA + L-carnitine ⇌ CoA + docosenoylcarnitine in the mitochondria. MAR02707 (EC 2.3.1.7), encoded by CRAT or CPT2.
- docosenoylcarnitine(11) [mitochondria] + L-carnitine [cytosol] ⇌ docosenoylcarnitine(11) [cytosol] + L-carnitine [mitochondria]. MAR02709, encoded by SLC22A9 or SLC22A1 or SLC25A20 or SLC25A29 or SLC22A4.
- (11Z)-docosenoyl-CoA + L-carnitine ⇌ CoA + docosenoylcarnitine(11) in the mitochondria. MAR02710 (EC 2.3.1.7), encoded by CRAT or CPT2.
- L-carnitine [cytosol] + octadecatrienoylcarnitine [mitochondria] ⇌ L-carnitine [mitochondria] + octadecatrienoylcarnitine [cytosol]. MAR02712, encoded by SLC22A9 or SLC22A1 or SLC25A20 or SLC25A29 or SLC22A4.
- CoA + octadecatrienoylcarnitine ⇌ L-carnitine + linolenoyl-CoA in the mitochondria. MAR02713 (EC 2.3.1.7), encoded by CRAT or CPT2.
- (6Z,9Z,12Z,15Z)-octadecatetraenoylcarnitine [cytosol] + L-carnitine [mitochondria] ⇌ (6Z,9Z,12Z,15Z)-octadecatetraenoylcarnitine [mitochondria] + L-carnitine [cytosol]. MAR02715, encoded by SLC22A9 or SLC22A1 or SLC25A20 or SLC25A29 or SLC22A4.
- (6Z,9Z,12Z,15Z)-octadecatetraenoyl-CoA + L-carnitine ⇌ (6Z,9Z,12Z,15Z)-octadecatetraenoylcarnitine + CoA in the mitochondria. MAR02716 (EC 2.3.1.7), encoded by CRAT or CPT2.
- (8Z,11Z,14Z,17Z)-eicosatetraenoylcarnitine [cytosol] + L-carnitine [mitochondria] ⇌ (8Z,11Z,14Z,17Z)-eicosatetraenoylcarnitine [mitochondria] + L-carnitine [cytosol]. MAR02718, encoded by SLC22A9 or SLC22A1 or SLC25A20 or SLC25A29 or SLC22A4.
- (8Z,11Z,14Z,17Z)-eicosatetraenoyl-CoA + L-carnitine ⇌ (8Z,11Z,14Z,17Z)-eicosatetraenoylcarnitine + CoA in the mitochondria. MAR02719 (EC 2.3.1.7), encoded by CRAT or CPT2.
- (5Z,8Z,11Z,14Z,17Z)-eicosapentaenoylcarnitine [cytosol] + L-carnitine [mitochondria] ⇌ (5Z,8Z,11Z,14Z,17Z)-eicosapentaenoylcarnitine [mitochondria] + L-carnitine [cytosol]. MAR02722, encoded by SLC22A9 or SLC22A1 or SLC25A20 or SLC25A29 or SLC22A4.
- (5Z,8Z,11Z,14Z,17Z)-eicosapentaenoyl-CoA + L-carnitine ⇌ (5Z,8Z,11Z,14Z,17Z)-eicosapentaenoylcarnitine + CoA in the mitochondria. MAR02724 (EC 2.3.1.7), encoded by CRAT or CPT2.
- (7Z,10Z,13Z,16Z,19Z)-docosapentaenoylcarnitine [cytosol] + L-carnitine [mitochondria] ⇌ (7Z,10Z,13Z,16Z,19Z)-docosapentaenoylcarnitine [mitochondria] + L-carnitine [cytosol]. MAR02727, encoded by SLC22A9 or SLC22A1 or SLC25A20 or SLC25A29 or SLC22A4.
- (7Z,10Z,13Z,16Z,19Z)-docosapentaenoyl-CoA + L-carnitine ⇌ (7Z,10Z,13Z,16Z,19Z)-docosapentaenoylcarnitine + CoA in the mitochondria. MAR02729 (EC 2.3.1.7), encoded by CRAT or CPT2.
- docosahexaenoylcarnitine [mitochondria] + L-carnitine [cytosol] ⇌ docosahexaenoylcarnitine [cytosol] + L-carnitine [mitochondria]. MAR02731, encoded by SLC22A9 or SLC22A1 or SLC25A20 or SLC25A29 or SLC22A4.
- (4Z,7Z,10Z,13Z,16Z,19Z)-docosahexaenoyl-CoA + L-carnitine ⇌ CoA + docosahexaenoylcarnitine in the mitochondria. MAR02732 (EC 2.3.1.7), encoded by CRAT or CPT2.
- (11Z,14Z,17Z)-eicosatrienoylcarnitine [cytosol] + L-carnitine [mitochondria] ⇌ (11Z,14Z,17Z)-eicosatrienoylcarnitine [mitochondria] + L-carnitine [cytosol]. MAR02734, encoded by SLC22A9 or SLC22A1 or SLC25A20 or SLC25A29 or SLC22A4.
- (11Z,14Z,17Z)-eicosatrienoyl-CoA + L-carnitine ⇌ (11Z,14Z,17Z)-eicosatrienoylcarnitine + CoA in the mitochondria. MAR02735 (EC 2.3.1.7), encoded by CRAT or CPT2.
- 13,16,19-docosatrienoylcarnitine [cytosol] + L-carnitine [mitochondria] ⇌ 13,16,19-docosatrienoylcarnitine [mitochondria] + L-carnitine [cytosol]. MAR02737, encoded by SLC22A9 or SLC22A1 or SLC25A20 or SLC25A29 or SLC22A4.
- 13,16,19-docosatrienoyl-CoA + L-carnitine ⇌ 13,16,19-docosatrienoylcarnitine + CoA in the mitochondria. MAR02738 (EC 2.3.1.7), encoded by CRAT or CPT2.
- 10,13,16,19-docosatetraenoylcarnitine [cytosol] + L-carnitine [mitochondria] ⇌ 10,13,16,19-docosatetraenoylcarnitine [mitochondria] + L-carnitine [cytosol]. MAR02740, encoded by SLC22A9 or SLC22A1 or SLC25A20 or SLC25A29 or SLC22A4.
- 10,13,16,19-docosatetraenoyl-CoA + L-carnitine ⇌ 10,13,16,19-docosatetraenoylcarnitine + CoA in the mitochondria. MAR02741 (EC 2.3.1.7), encoded by CRAT or CPT2.
- L-carnitine [cytosol] + linoleic-carnitine [mitochondria] ⇌ L-carnitine [mitochondria] + linoleic-carnitine [cytosol]. MAR02744, encoded by SLC22A9 or SLC22A1 or SLC25A20 or SLC25A29 or SLC22A4.
- gamma-linolenoylcarnitine [mitochondria] + L-carnitine [cytosol] ⇌ gamma-linolenoylcarnitine [cytosol] + L-carnitine [mitochondria]. MAR02748, encoded by SLC22A9 or SLC22A1 or SLC25A20 or SLC25A29 or SLC22A4.
- CoA + gamma-linolenoylcarnitine ⇌ gamma-linolenoyl-CoA + L-carnitine in the mitochondria. MAR02750 (EC 2.3.1.7), encoded by CRAT or CPT2.
- eicosatrienoylcarnitine [mitochondria] + L-carnitine [cytosol] ⇌ eicosatrienoylcarnitine [cytosol] + L-carnitine [mitochondria]. MAR02753, encoded by SLC22A9 or SLC22A1 or SLC25A20 or SLC25A29 or SLC22A4.
- CoA + eicosatrienoylcarnitine ⇌ dihomo-gamma-linolenoyl-CoA + L-carnitine in the mitochondria. MAR02754 (EC 2.3.1.7), encoded by CRAT or CPT2.
- arachidonyl-carnitine [mitochondria] + L-carnitine [cytosol] ⇌ arachidonyl-carnitine [cytosol] + L-carnitine [mitochondria]. MAR02757, encoded by SLC22A9 or SLC22A1 or SLC25A20 or SLC25A29 or SLC22A4.
- arachidonyl-carnitine + CoA ⇌ arachidonyl-CoA + L-carnitine in the mitochondria. MAR02758 (EC 2.3.1.7), encoded by CRAT or CPT2. KEGG R01923.
- L-carnitine [cytosol] + ocosatetraenoylcarnitine [mitochondria] ⇌ L-carnitine [mitochondria] + ocosatetraenoylcarnitine [cytosol]. MAR02760, encoded by SLC22A9 or SLC22A1 or SLC25A20 or SLC25A29 or SLC22A4.
- (7Z,10Z,13Z,16Z)-docosatetraenoyl-CoA + L-carnitine ⇌ CoA + ocosatetraenoylcarnitine in the mitochondria. MAR02761 (EC 2.3.1.7), encoded by CRAT or CPT2.
- (4Z,7Z,10Z,13Z,16Z)-docosapentaenoylcarnitine [cytosol] + L-carnitine [mitochondria] ⇌ (4Z,7Z,10Z,13Z,16Z)-docosapentaenoylcarnitine [mitochondria] + L-carnitine [cytosol]. MAR02764, encoded by SLC22A9 or SLC22A1 or SLC25A20 or SLC25A29 or SLC22A4.
- (4Z,7Z,10Z,13Z,16Z)-docosapentaenoyl-CoA + L-carnitine ⇌ (4Z,7Z,10Z,13Z,16Z)-docosapentaenoylcarnitine + CoA in the mitochondria. MAR02766 (EC 2.3.1.7), encoded by CRAT or CPT2.
- eicosadienoylcarnitine [mitochondria] + L-carnitine [cytosol] ⇌ eicosadienoylcarnitine [cytosol] + L-carnitine [mitochondria]. MAR02769, encoded by SLC22A9 or SLC22A1 or SLC25A20 or SLC25A29 or SLC22A4.
- (11Z,14Z)-eicosadienoyl-CoA + L-carnitine ⇌ CoA + eicosadienoylcarnitine in the mitochondria. MAR02770 (EC 2.3.1.7), encoded by CRAT or CPT2.
- (13Z,16Z)-docosadienoylcarnitine [cytosol] + L-carnitine [mitochondria] ⇌ (13Z,16Z)-docosadienoylcarnitine [mitochondria] + L-carnitine [cytosol]. MAR02772, encoded by SLC22A9 or SLC22A1 or SLC25A20 or SLC25A29 or SLC22A4.
- (13Z,16Z)-docosadienoyl-CoA + L-carnitine ⇌ (13Z,16Z)-docosadienoylcarnitine + CoA + H+ in the mitochondria. MAR02773 (EC 2.3.1.7), encoded by CRAT or CPT2.
- 10,13,16-docosatrienoylcarnitine [cytosol] + L-carnitine [mitochondria] ⇌ 10,13,16-docosatrienoylcarnitine [mitochondria] + L-carnitine [cytosol]. MAR02775, encoded by SLC22A9 or SLC22A1 or SLC25A20 or SLC25A29 or SLC22A4.
- 10,13,16-docosatrienoyl-CoA + L-carnitine ⇌ 10,13,16-docosatrienoylcarnitine + CoA in the mitochondria. MAR02776 (EC 2.3.1.7), encoded by CRAT or CPT2.
- 4,8-dimethylnonanoylcarnitine [cytosol] + L-carnitine [mitochondria] ⇌ 4,8-dimethylnonanoylcarnitine [mitochondria] + L-carnitine [cytosol]. MAR03520, no gene assigned. MetaNetX MNXR97625.
- 4(R),8-dimethyl-nonanoyl-CoA + L-carnitine ⇌ 4,8-dimethylnonanoylcarnitine + CoA in the mitochondria. MAR03519, no gene assigned. MetaNetX MNXR96377.
- 2,6-dimethylheptanoyl-carnitine [cytosol] + L-carnitine [mitochondria] ⇌ 2,6-dimethylheptanoyl-carnitine [mitochondria] + L-carnitine [cytosol]. MAR08418, no gene assigned. MetaNetX MNXR96377.
- 2(S),6-dimethyl-heptanoyl-CoA + L-carnitine ⇌ 2,6-dimethylheptanoyl-carnitine + CoA in the mitochondria. MAR08417, no gene assigned. MetaNetX MNXR97521.
- CoA + linoleic-carnitine → L-carnitine + linoleoyl-CoA in the mitochondria. MAR02745 (EC 2.3.1.7), encoded by CRAT or CPT2.

Genes: SLC25A20, CRAT, CPT2, CROT, SLC25A29, SLC22A9, SLC22A1, SLC22A4

Subsystem: Carnitine shuttle (mitochondrial)